729.347 (emmamglass/PATHGENN): Vitamin B6 metabolism
Organism: Parahaemophilus parainfluenzae
12 reactions and 8 genes.
The model file names no subsystems; reactions are grouped by the subsystem or pathway that their identifiers have in BiGG, VMH, KEGG or MetaCyc, so a group may be only a fragment of its pathway.
The model names genes by KEGG entries, such as masy:DPH57_17370. These are probably homologs, not this organism's own genes.

reaction | equation | compartment | EC | gene rule | PMID
Pyridoxine:oxygen oxidoreductase (deaminating) | Pyridoxol + O2 -> Pyridoxal + H2O2 | cytosol | 1.1.3.12, 1.4.3.5 | masy:DPH57_17370 or hpr:PARA_05290 | -
Rxnbwi-11.D | ATP + Pyridoxal <-> ADP + Pyridoxal phosphate + H+ | cytosol | 2.7.1.35 | rsk:RSKD131_0231 or hpr:PARA_10610 | -
Pyridoxamine:oxygen oxidoreductase (deaminating) | PM + H2O + O2 -> NH3 + H2O2 + Pyridoxal | cytosol | 1.4.3.5 | masy:DPH57_17370 or hpr:PARA_05290 | -
O-Phospho-4-hydroxy-L-threonine:2-oxoglutarate aminotransferase | 4-(Phosphonooxy)-threonine + 2-Oxoglutarate <-> 2-Oxo-3-hydroxy-4-phosphobutanoate + L-Glutamate | cytosol | 2.6.1.52 | hpr:PARA_13600 | -
O-Phospho-4-hydroxy-L-threonine phospho-lyase (adding water) | H2O + 4-(Phosphonooxy)-threonine -> 4-Hydroxy-L-threonine + Phosphate | cytosol | 4.2.3.1 | hpr:PARA_11350 | -
2.7.1.35 (Plastidal) | ATP + Pyridoxol <-> ADP + H+ + Pyridoxine phosphate | cytosol | 2.7.1.-, 2.7.1.35 | rsk:RSKD131_0231 or hpr:PARA_10610 | -
1.4.3.5 (Plastidal) | O2 + Pyridoxine phosphate -> Pyridoxal phosphate + H2O2 | cytosol | 1.4.3.5 | masy:DPH57_17370 or hpr:PARA_05290 | -
2.7.1.35 (Plastidal) | ATP + PM <-> ADP + H+ + Pyridoxamine phosphate | cytosol | 2.7.1.35 | rsk:RSKD131_0231 or hpr:PARA_10610 | -
1.4.3.5 (Plastidal) | Pyridoxamine phosphate + H2O + O2 -> NH3 + Pyridoxal phosphate + H2O2 | cytosol | 1.4.3.5 | masy:DPH57_17370 or hpr:PARA_05290 | -
NAD-dependent threonine 4-phosphate dehydrogenase | NAD + 4-(Phosphonooxy)-threonine <-> 2-Amino-3-oxo-4-phosphonooxybutyrate + NADH + H+ | cytosol | 1.1.1.262 | rhj:HZY79_12550 | -
rxn05116 | H+ + 2-Amino-3-oxo-4-phosphonooxybutyrate -> CO2 + 3-Amino-2-oxopropyl phosphate | cytosol | - | rhj:HZY79_12550 | -
pyridoxine 5'-phosphate synthase | 3-Amino-2-oxopropyl phosphate + 1-deoxy-D-xylulose5-phosphate -> Phosphate + Pyridoxine phosphate + 2 H2O + H+ | cytosol | 2.6.99.2 | ctt:CtCNB1_0984 | -

Genes: ctt:CtCNB1_0984, masy:DPH57_17370, hpr:PARA_05290, hpr:PARA_13600, hpr:PARA_11350, rsk:RSKD131_0231, hpr:PARA_10610, rhj:HZY79_12550